One subsystem of SRR9205715.asm1 (Gibbons-Lab/2021_microbiome_course_data), a genome-scale metabolic model of an organism or community that the file does not name: 4 reactions and 3 genes.
The model file names no subsystems; reactions are grouped by the subsystem or pathway that their identifiers have in BiGG, VMH, KEGG or MetaCyc, so a group may be only a fragment of its pathway.

1. Branched-chain-amino-acid transaminase
   (S)-3-Methyl-2-oxopentanoate + L-Glutamate <-> 2-Oxoglutarate + L-Isoleucine  (cytosol)
   Genes: k141_102_252

2. D-alanine transaminase, EC 2.6.1.21
   2-Oxoglutarate + D-Alanine <-> D-Glutamate + Pyruvate  (cytosol)
   Genes: k141_123_274

3. OIVD2E
   (S)-3-Methyl-2-oxopentanoate + CoA + 4 H+ + NAD+ -> CO2 + 2-methylbutanoyl-CoA + NADH  (cytosol)

4. VOR2bE
   3-Methyl-2-oxobutanoate + CoA + Oxidized ferredoxin -> CO2 + Reduced ferredoxin + H+ + Isobutyryl-CoA  (cytosol)
   Genes: k141_58_16

Genes: k141_123_274, k141_102_252, k141_58_16

Subsystem: Stickland Reaction